Cardiolipin Biosynthesis CL(a-13:0/14:0/i-14:0/22:0) (SMP0309510)

Organism: Mus musculus
Category: Metabolite Pathway / Metabolic

Summary
Cardiolipin (CL) is an important component of the inner mitochondrial membrane where it constitutes about 20% of the total lipid composition. It is essential for the optimal function of numerous enzymes that are involved in mitochondrial energy metabolism (Wikipedia). Cardiolipin biosynthesis occurs mainly in the mitochondria, but there also exists an alternative synthesis route for CDP-diacylglycerol that takes place in the endoplasmic reticulum. This second route may supplement this pathway. All membrane-localized enzymes are coloured dark green in the image. First, dihydroxyacetone phosphate (or glycerone phosphate) from glycolysis is used by the cytosolic enzyme glycerol-3-phosphate dehydrogenase [NAD(+)] to synthesize sn-glycerol 3-phosphate. Second, the mitochondrial outer membrane enzyme glycerol-3-phosphate acyltransferase esterifies an acyl-group to the sn-1 position of sn-glycerol 3-phosphate to form 1-acyl-sn-glycerol 3-phosphate (lysophosphatidic acid or LPA). Third, the enzyme 1-acyl-sn-glycerol-3-phosphate acyltransferase converts LPA into phosphatidic acid (PA or 1,2-diacyl-sn-glycerol 3-phosphate) by esterifying an acyl-group to the sn-2 position of the glycerol backbone. PA is then transferred to the inner mitochondrial membrane to continue cardiolipin synthesis. Fourth, magnesium-dependent phosphatidate cytidylyltransferase catalyzes the conversion of PA into CDP-diacylglycerol. Fifth, CDP-diacylglycerol--glycerol-3-phosphate 3-phosphatidyltransferase synthesizes phosphatidylglycerophosphate (PGP). Sixth, phosphatidylglycerophosphatase and protein-tyrosine phosphatase dephosphorylates PGP to form phosphatidylglycerol (PG). Last, cardiolipin synthase catalyzes the synthesis of cardiolipin by transferring a phosphatidyl group from a second CDP-diacylglycerol to PG. It requires a divalent metal cation cofactor.

Proteins
Glycerol-3-phosphate dehydrogenase [NAD(+)], cytoplasmic (Gpd1, P13707); Glycerol-3-phosphate dehydrogenase [NAD(+)], cytoplasmic (Gpd1, Q5DTS5); 1-Acyl-sn-glycerol-3-phosphate acyltransferase epsilon (Agpat5, Q9D1E8); 1-acyl-sn-glycerol-3-phosphate acyltransferase epsilon (Agpat5, Q8CGN6); Phosphatidate cytidylyltransferase 2 (Cds2, Q99L43); Phosphatidate cytidylyltransferase 2 (Cds2, Q6NSU1); CDP-diacylglycerol--glycerol-3-phosphate 3-phosphatidyltransferase, mitochondrial (Pgs1, Q8BHF7); CDP-diacylglycerol--glycerol-3-phosphate 3-phosphatidyltransferase, mitochondrial (Pgs1, Q8R4R7); Phosphatidylglycerophosphatase and protein-tyrosine phosphatase 1 (Ptpmt1, Q66GT5); Phosphatidylglycerophosphatase and protein-tyrosine phosphatase 1 (Ptpmt1, Q9D622); Glycerol-3-phosphate acyltransferase; Cardiolipin synthase

Genes in the diagram
Gpam, Crls1

Metabolites
Anteisotridecanoyl-CoA; Coenzyme A; Cytidine monophosphate; Cytidine triphosphate; Dihydroxyacetone phosphate; Glycerol 3-phosphate; Hydrogen Ion; LysoPA(a-13:0/0:0); NAD; NADH; PG(16:0/16:0); Phosphate; Pyrophosphate; Tetradecanoyl-CoA ; Water

Reactions among these elements
1. Dihydroxyacetone phosphate + NADH => Glycerol 3-phosphate + NAD; catalysed by Glycerol-3-phosphate dehydrogenase [NAD(+)], cytoplasmic (Gpd1)
2. Anteisotridecanoyl-CoA + Glycerol 3-phosphate => Coenzyme A + LysoPA(a-13:0/0:0); catalysed by Glycerol-3-phosphate acyltransferase

References
PMID 3027100, PMID 3755721, PMID 3015943, PMID 1721057, PMID 16682971, PMID 16141072